One subsystem of 2775506928_genes (wtscott31/megasphaera-mjr8396c-gem), a genome-scale metabolic model of Megasphaera sp. MJR8396C: 5 reactions and 6 genes.

- H2O + ATP → Phosphate + H+ + ADP in the cytosol. ATP phosphohydrolase (protein-secreting) (EC 7.1.2.2), encoded by 2776382210 or 2776381581 or 2776382163 or 2776383005.
- H2O + UDP-N-acetylglucosamine → UDP + N-Acetyl-D-mannosamine in the cytosol. UDP-N-acetyl-D-glucosamine 2-epimerase (EC 5.1.3.14), no gene assigned.
- UDP-N-acetylglucosamine ⇌ UDP-N-acetyl-D-mannosamine in the cytosol. UDP-N-acetyl-D-glucosamine 2-epimerase (EC 5.1.3.14), encoded by 2776382203.
- H2O + UDP-N-acetyl-D-mannosamine → UDP + N-Acetyl-D-mannosamine in the cytosol. N-acetyl-D-mannosamine N-acetylmannosaminohydrolase (EC 5.1.3.14), encoded by 2776382203.
- UDP-N-acetylglucosamine + Undecaprenylphosphate ⇌ UMP + Undecaprenyl diphospho N-acetyl-glucosamine in the cytosol. UDP-N-acetyl-D-glucosamine:undecaprenyl-phosphate N-acetyl-D-glucosamine phosphotransferase (EC 2.7.8.33), encoded by 2776382202.

Genes: 2776382210, 2776381581, 2776382163, 2776383005, 2776382203, 2776382202

Subsystem: poly(ribitol phosphate) wall teichoic acid biosynthesis I (B. subtilis)